One subsystem of reduced_model_WT_P2_Bio143 (LewisLabUCSD/iCHO3K), a genome-scale metabolic model of an organism or community that the file does not name: 6 reactions and 6 genes.

reaction | equation | compartment | EC | gene rule | PMID
3-Sulfino-L-alanine carboxy-lyase | H+ + 3-sulfino-l-alanine → co2 + hypotaurine; 2-aminoethanesulfinic acid | cytosol | 4.1.1.29 | Csad | -
3-Sulfino-L-alanine carboxy-lyase, reversible | H+ + 3-sulfino-l-alanine ⇌ co2 + hypotaurine; 2-aminoethanesulfinic acid | cytosol | - | Gadl1 or Gad1 or Gad2 | -
cysteinesulfinic acid oxidase | o2 + 2 3-sulfino-l-alanine → 2 l-cysteate | cytosol | - | - | -
3-Sulfoalanine carboxy-lyase | H+ + l-cysteate → co2 + taurine c2h7no3s | cytosol | 4.1.1.15, 4.1.1.29 | Csad or Gad1 | -
taurine transport (sodium symport) (cytosol to peroxisome) | 2 sodium [cytosol] + chloride [cytosol] + taurine c2h7no3s [cytosol] ⇌ 2 sodium [peroxisome] + chloride [peroxisome] + taurine c2h7no3s [peroxisome] | several | - | Slc6a6 | -
Cysteamine dioxygenase | o2 + cysteamine → H+ + hypotaurine; 2-aminoethanesulfinic acid | cytosol | 1.13.11.19 | LOC113833430 | -

Genes: Csad, Gadl1, Gad1, Gad2, LOC113833430, Slc6a6

Subsystem: TAURINE AND HYPOTAURINE METABOLISM